Pentose phosphate pathway in Haemophilus haemolyticus
Subsystem of 726.440 (emmamglass/PATHGENN), a genome-scale metabolic model of Haemophilus haemolyticus. It holds 14 reactions and 19 genes.
The model file names no subsystems; reactions are grouped by the subsystem or pathway that their identifiers have in BiGG, VMH, KEGG or MetaCyc, so a group may be only a fragment of its pathway.
Identifiers like tni:TVNIR_3182 are KEGG genes, often of other species, which seem to stand in for this genome's matching genes.

1. ATP:(R)-glycerate 2-phosphotransferase (rxn27876_c), EC 2.7.1.-, 2.7.1.165, 2.7.1.31
   Glycerate + ATP ⇌ 2-Phospho-D-glycerate + ADP + H+  (cytosol)
   Genes: tni:TVNIR_3182

2. Ribokinase (rxn33469_c), EC 2.7.1.15
   D-Ribose + ATP ⇌ ADP + H+ + ribose-5-phosphate  (cytosol)
   Genes: pvg:CRN77_11395 or cfq:C2U38_13425 or mbj:KQ51_01759 or hip:CGSHiEE_00465

3. 5-phosphoribose isomerase (rxn38284_c), EC 5.3.1.6
   ribose-5-phosphate ⇌ D-Ribulose5-phosphate  (cytosol)
   Genes: hay:C3V42_02855 or pcay:FRD00_24375

4. Phosphogluconate Dehydrogenase (Decarboxylating) (rxn38009_c), EC 1.1.1.351, 1.1.1.44
   NADP + 6-Phospho-D-gluconate ⇌ NADPH + CO2 + D-Ribulose5-phosphate  (cytosol)
   Genes: hay:C3V42_03585 or mkr:MKOR_00050

5. Erythrose-4-Phosphate Epimerase (rxn28146_c), EC 5.1.3.1
   D-Ribulose5-phosphate ⇌ D-Xylulose5-phosphate  (cytosol)
   Genes: hik:HifGL_000208 or hip:CGSHiEE_08235

6. Transketolase (rxn34273_c), EC 2.2.1.1
   alpha-D-Ribose 5-phosphate + D-Xylulose5-phosphate ⇌ Glyceraldehyde3-phosphate + Sedoheptulose7-phosphate  (cytosol)
   Genes: hhz:NCTC10839_00737

7. 2-Deoxy-D-Ribose-5-Phosphate Acetaldehyde-Lyase (D-Glyceraldehyde-3-Phosphate-Forming) (rxn00784_c), EC 4.1.2.4
   deoxyribose-5-phosphate ⇌ Acetaldehyde + Glyceraldehyde3-phosphate  (cytosol)
   Genes: tid:Thein_0176 or hit:NTHI1280

8. D-Fructose 6-phosphate:D-glyceraldehyde-3-phosphate glycolaldehyde transferase (rxn27536_c), EC 2.2.1.1
   D-Xylulose5-phosphate + D-Erythrose4-phosphate ⇌ Glyceraldehyde3-phosphate + 6-O-phosphonato-beta-D-fructofuranose  (cytosol)
   Genes: hhz:NCTC10839_00737

9. Transaldolase (rxn33318_c), EC 2.2.1.2
   Glyceraldehyde3-phosphate + Sedoheptulose7-phosphate ⇌ D-fructose-6-phosphate + D-Erythrose4-phosphate  (cytosol)
   Genes: hhz:NCTC10839_00271

10. 5-phosphoribose pyrophosphorylase (rxn38273_c), EC 2.7.6.1
   ATP + ribose-5-phosphate ⇌ AMP + H+ + PRPP  (cytosol)
   Genes: hik:HifGL_001276

11. Deoxyribokinase (rxn01987_c), EC 2.7.1.15
   deoxyribose-5-phosphate + ADP + H+ ⇌ Thyminose + ATP  (cytosol)
   Genes: pvg:CRN77_11395 or cfq:C2U38_13425 or mbj:KQ51_01759 or hip:CGSHiEE_00465

12. 6-phosphoglucose dehydrogenase (rxn38115_c), EC 1.1.1.49
   NADP + beta-D-Glucose 6-phosphate ⇌ NADPH + H+ + 6-phospho-D-glucono-1-5-lactone  (cytosol)
   Genes: hhz:NCTC10839_00387

13. 6-Phosphogluconolactonase (rxn19018_c), EC 3.1.1.31
   6-phospho-D-glucono-1-5-lactone + H2O ⇌ 6-Phospho-D-gluconate + H+  (cytosol)
   Genes: hip:CGSHiEE_00195

14. Phosphoglucomutase (rxn34262_c), EC 5.4.2.2, 5.4.2.7
   Ribose 1-phosphate ⇌ alpha-D-Ribose 5-phosphate  (cytosol)
   Genes: salx:SALLE_v1c03860

Genes: hip:CGSHiEE_00195, tni:TVNIR_3182, hay:C3V42_02855, pcay:FRD00_24375, hay:C3V42_03585, mkr:MKOR_00050, pvg:CRN77_11395, cfq:C2U38_13425, mbj:KQ51_01759, hip:CGSHiEE_00465, hik:HifGL_000208, hip:CGSHiEE_08235, tid:Thein_0176, hit:NTHI1280, hhz:NCTC10839_00387, hik:HifGL_001276, hhz:NCTC10839_00737, hhz:NCTC10839_00271, salx:SALLE_v1c03860